One subsystem of 53436.3 (emmamglass/Bacterial_Pathogens_GENRE_Database), a genome-scale metabolic model of Treponema pallidum subsp. endemicum: 7 reactions and 1 gene.
The model file names no subsystems; reactions are grouped by the subsystem or pathway that their identifiers have in BiGG, VMH, KEGG or MetaCyc, so a group may be only a fragment of its pathway.
The model names genes by KEGG entries, such as rsy:RSUY_05230. These are probably homologs, not this organism's own genes.

1. 1-(5-phospho-D-ribosyl)-AMP 1,6-hydrolase, EC 3.5.4.19
   Phosphoribosyl-AMP + H2O ⇌ phosphoribosylformiminoaicar-phosphate  (cytosol)

2. N-(5'-Phospho-D-Ribosylformimino)-5-Amino-1- (5''-Phospho-D-Ribosyl)-4-Imidazolecarboxamide Ketol-Isomerase, EC 5.3.1.16
   phosphoribosylformiminoaicar-phosphate ⇌ phosphoribulosylformimino-AICAR-phosphate  (cytosol)

3. GLUTAMIDOTRANS-RXN, EC 2.4.2.-, 4.1.3.-, 4.3.2.10
   phosphoribulosylformimino-AICAR-phosphate + L-Glutamine → D-erythro-imidazol-glycerol-phosphate + L-Glutamate + H+ + AICAR  (cytosol)
   Genes: rsy:RSUY_05230

4. 5-Amino-2-oxopentanoate:2-oxoglutarate aminotransferase, EC 2.6.1.9
   L-histidinol-phosphate + 2-Oxoglutarate ⇌ imidazole acetol-phosphate + L-Glutamate  (cytosol)

5. D-erythro-1-(Imidazol-4-yl)glycerol 3-phosphate hydro-lyase, EC 4.2.1.19
   D-erythro-imidazol-glycerol-phosphate → imidazole acetol-phosphate + H2O  (cytosol)

6. L-Histidine Carboxy-Lyase (Histamine-Forming), EC 4.1.1.22, 4.1.1.28
   H+ + L-Histidine → Histamine + CO2  (cytosol)

7. L-Histidinol-phosphate phosphohydrolase, EC 3.1.3.15
   L-histidinol-phosphate + H2O → Phosphate + L-Histidinol  (cytosol)

Subsystem: Histidine metabolism